Cardiolipin Biosynthesis CL(a-15:0/24:0/a-25:0/a-25:0) (SMP0345232)

Organism: Mus musculus
Category: Metabolite Pathway / Metabolic

Summary
Cardiolipin (CL) is an important component of the inner mitochondrial membrane where it constitutes about 20% of the total lipid composition. It is essential for the optimal function of numerous enzymes that are involved in mitochondrial energy metabolism (Wikipedia). Cardiolipin biosynthesis occurs mainly in the mitochondria, but there also exists an alternative synthesis route for CDP-diacylglycerol that takes place in the endoplasmic reticulum. This second route may supplement this pathway. All membrane-localized enzymes are coloured dark green in the image. First, dihydroxyacetone phosphate (or glycerone phosphate) from glycolysis is used by the cytosolic enzyme glycerol-3-phosphate dehydrogenase [NAD(+)] to synthesize sn-glycerol 3-phosphate. Second, the mitochondrial outer membrane enzyme glycerol-3-phosphate acyltransferase esterifies an acyl-group to the sn-1 position of sn-glycerol 3-phosphate to form 1-acyl-sn-glycerol 3-phosphate (lysophosphatidic acid or LPA). Third, the enzyme 1-acyl-sn-glycerol-3-phosphate acyltransferase converts LPA into phosphatidic acid (PA or 1,2-diacyl-sn-glycerol 3-phosphate) by esterifying an acyl-group to the sn-2 position of the glycerol backbone. PA is then transferred to the inner mitochondrial membrane to continue cardiolipin synthesis. Fourth, magnesium-dependent phosphatidate cytidylyltransferase catalyzes the conversion of PA into CDP-diacylglycerol. Fifth, CDP-diacylglycerol--glycerol-3-phosphate 3-phosphatidyltransferase synthesizes phosphatidylglycerophosphate (PGP). Sixth, phosphatidylglycerophosphatase and protein-tyrosine phosphatase dephosphorylates PGP to form phosphatidylglycerol (PG). Last, cardiolipin synthase catalyzes the synthesis of cardiolipin by transferring a phosphatidyl group from a second CDP-diacylglycerol to PG. It requires a divalent metal cation cofactor.

References
PMID 3027100, PMID 3755721, PMID 3015943, PMID 1721057, PMID 16682971, PMID 16141072